# Phospholipid Biosynthesis CL(15:1(9Z)/22:0/15:1(9Z)/22:0) (PW755179)

Organism: Escherichia coli
Category: Metabolic

## Reactions among these elements
1. Dihydroxyacetone phosphate + Hydrogen Ion + NADPH => NADP + Glycerol 3-phosphate; enzyme: glycerol-3-phosphate dehydrogenase (aerobic) (gpsA)

## Proteins
Glycerol-3-phosphate dehydrogenase [NAD(P)+] (gpsA, P0A6S7); Glycerol-3-phosphate acyltransferase (plsB, P0A7A7); 1-acyl-sn-glycerol-3-phosphate acyltransferase (plsC, P26647); Phosphatidate cytidylyltransferase (cdsA, P0ABG1); CDP-diacylglycerol--serine O-phosphatidyltransferase (pssA, P23830); Phosphatidylserine decarboxylase proenzyme (psd, P0A8K1); CDP-diacylglycerol--glycerol-3-phosphate 3-phosphatidyltransferase (pgsA, P0ABF8); Phosphatidylglycerophosphatase B (pgpB, P0A924); Phosphatidylglycerophosphatase A (pgpA, P18200); Cardiolipin synthase C (clsC, P75919)

## Metabolites
Carbon dioxide; CDP-DG(15:1(9Z)/22:0); Coenzyme A; Cytidine monophosphate; Cytidine triphosphate; DG(15:1(9Z)/22:0/0:0); Dihydroxyacetone phosphate; Docosanoyl-CoA; Ethanolamine; Glycerol 3-phosphate; Hydrogen Ion; L-Serine; LysoPA(15:1(9Z)/0:0); NADP; NADPH; PG(15:1(9Z)/22:0); PGP(15:1(9Z)/22:0); Phosphate; Pyrophosphate; Water

## Description
Phospholipids are membrane components in E. coli. The major phospholipids of E. coli are phosphatidylethanolamine, phosphatidylglycerol and cardiolipin. All phospholipids contain sn-glycerol-3-phosphate esterified with fatty acids at the sn-1 and sn-2 positions. The reaction starts from a glycerone phosphate (dihydroxyacetone phosphate) produced in glycolysis. The glycerone phosphate is transformed to a sn-glycerol 3-phosphate (glycerol 3 phosphate) by NADPH driven glycerol-3-phosphate dehydrogenase. Sn-glycerol 3-phosphate is transformed to a 1-acyl-sn-glycerol 3-phosphate(1-oleyl-2-lyso-phosphatidate , 1-palmitoylglycerol 3-phosphate , 1-stearoyl-sn-glycerol 3-phosphate). This can be achieve by a sn-glycerol-3-phosphate 1-0-acyltransferase that interacts either with a long-chain acyl-CoA or with an acyl-[acp]. The 1-acyl-sn-glycerol 3-phosphate is transformed into a 1,2-diacyl-sn-glycerol 3-phosphate through a 1-acylglycerol-3-phosphate O-acyltransferase. This compound is then converted into a CPD-diacylglycerol through a CTP (phosphatidate cytididyltransferase. CPD-diacylglycerol can be transformed either to a L-1-phosphatidylserine or a L-1-phosphatidylglycerol-phosphate through a phosphatidylserine synthase or a phosphatidylglycerophosphate synthase respectively. The L-1-phosphatidylserine transforms into L-1-phosphatidylethanolamine through a phosphatidylserine decarboxylase, o the other hand L-1-phosphatidylglycerol-phosphate gets transformed into a L-1-phosphatidyl-glycerol through a phosphatidylglycerophosphatase. These 2 products combines produce a cardiolipin and a ethanolamine. The L-1 phosphatidyl-glycerol can also interact with cardiolipin synthase resulting in a glycerol and a cardiolipin.

## References
PMID 26443744